model_Formicicum_BIT2 (pg42876/Formicicum_project): Amino acid metabolism: Alanine, Aspartate and Glutamate metabolism
Organism: an organism or community that the file does not name
8 reactions and 5 genes.
The model file names no subsystems; reactions are grouped by the subsystem or pathway that their identifiers have in BiGG, VMH, KEGG or MetaCyc, so a group may be only a fragment of its pathway.

1. 4abut_m + glx_m → gly_m + sucsal_m (ABGTA_m)
   Glyoxylate + 4-Aminobutanoate → Succinic semialdehyde + Glycine  (mitochondria)
   Genes: EKF86908 or EKF85985

2. h_c + h2o_c + iasp_c → nh4_c + oaa_c (ASPOb)
   H+ + H2O + Iminoaspartate → Oxaloacetate + Ammonium  (cytosol)
   Genes: EKF87006

3. h2o_m + 2ogm_m → akg_m + nh4_m (OXOGAH_m)
   2-Oxoglutaramate + H2O → 2-Oxoglutarate + Ammonium  (mitochondria)
   Genes: EKF84995

4. h2o_h + 2ogm_h → akg_h + nh4_h (OXOGAH_h)
   H2O + 2-Oxoglutaramate → 2-Oxoglutarate + Ammonium  (chloroplast)
   Genes: EKF84995

5. akg_c + gln__L_c + 2.0 h_c + 2.0 fdxrd_c → 2.0 glu__L_c + 2.0 fdxox_c (GLUSfx)
   2 H+ + 2-Oxoglutarate + L-Glutamine + 2 Reduced ferredoxin → 2 Oxidized ferredoxin + 2 L-Glutamate  (cytosol)
   Genes: EKF86343

6. h2o_h + 2oxosucc_h → nh4_h + oaa_h (OXOSUCAH_h)
   H2O + 2-Oxosuccinamate → Oxaloacetate + Ammonium  (chloroplast)
   Genes: EKF84995

7. h2o_m + 2oxosucc_m → nh4_m + oaa_m (OXOSUCAH_m)
   2-Oxosuccinamate + H2O → Ammonium + Oxaloacetate  (mitochondria)
   Genes: EKF84995

8. 4abut_m + pyr_m → ala__L_m + sucsal_m (ABPTA_m)
   Pyruvate + 4-Aminobutanoate → Succinic semialdehyde + L-Alanine  (mitochondria)
   Genes: EKF86908 or EKF85985

Genes: EKF86908, EKF85985, EKF87006, EKF84995, EKF86343